Vitamin B6 metabolism in Lactiplantibacillus plantarum
Subsystem of Lactobacillus plantarum strain FlyG8.1.1 (Tjmoutinho/Lactobacillus), a genome-scale metabolic model of Lactiplantibacillus plantarum. It holds 7 reactions and 4 genes.
The model file names no subsystems; reactions are grouped by the subsystem or pathway that their identifiers have in BiGG, VMH, KEGG or MetaCyc, so a group may be only a fragment of its pathway.

1. D-erythrose 4-phosphate:NAD+ oxidoreductase, EC 1.2.1.72
   H2O + NAD + D-Erythrose4-phosphate -> NADH + 2 H+ + 4-Phosphoerythronate  (cytosol)
   Genes: 1590_._604_._peg_._620

2. ATP:pyridoxal 5'-phosphotransferase, EC 2.7.1.35
   ATP + Pyridoxal <-> ADP + Pyridoxal phosphate + H+  (cytosol)
   Genes: 1590_._604_._peg_._1127

3. O-Phospho-4-hydroxy-L-threonine phospho-lyase (adding water), EC 4.2.3.1
   H2O + 4-(Phosphonooxy)-threonine -> Phosphate + 4-Hydroxy-L-threonine  (cytosol)
   Genes: 1590_._604_._peg_._3106

4. ATP:pyridoxine 5'-phosphotransferase, EC 2.7.1.-, 2.7.1.35
   ATP + Pyridoxol <-> ADP + H+ + Pyridoxine phosphate  (cytosol)
   Genes: 1590_._604_._peg_._1127

5. ATP:pyridoxal 5'-phosphotransferase, EC 2.7.1.35
   ATP + PM <-> ADP + H+ + Pyridoxamine phosphate  (cytosol)
   Genes: 1590_._604_._peg_._1127

6. O-Phospho-4-hydroxy-L-threonine:2-oxoglutarate aminotransferase, EC 2.6.1.52
   2-Oxoglutarate + 4-(Phosphonooxy)-threonine <-> L-Glutamate + 2-Oxo-3-hydroxy-4-phosphobutanoate  (cytosol)
   Genes: 1590_._604_._peg_._1501

7. Pyridoxal 5-phosphate synthase
   L-Glutamine + Glyceraldehyde3-phosphate + D-Ribulose5-phosphate -> 3 H2O + Phosphate + Pyridoxal phosphate + L-Glutamate + H+  (cytosol)

Genes: 1590_._604_._peg_._620, 1590_._604_._peg_._1127, 1590_._604_._peg_._3106, 1590_._604_._peg_._1501